# 2-Oxocarboxylic acid metabolism - Nostoc sp. PCC 7120
KEGG pathway ana01210
Organism: Nostoc sp. PCC 7120 (Prokaryotes > Bacteria > Cyanobacteriota > Nostoc)
Derived from the reference map by orthology, which does not show that the pathway is active here.
Class: Pathway map

2-Oxocarboxylic acids, also called 2-oxo acids and alpha-keto acids, are the most elementary set of metabolites that includes pyruvate (2-oxopropanoate), 2-oxobutanoate, oxaloacetate (2-oxosuccinate) and 2-oxoglutarate. This diagram illustrates the architecture of chain extension and modification reaction modules for 2-oxocarboxylic acids. The chain extension module RM001 is a tricarboxylic pathway where acetyl-CoA derived carbon is used to extend the chain length by one. The chain modification modules RM002 (including RM032) and RM033, together with a reductive amination step (RC00006 or RC00036), generate basic and branched-chain amino acids, respectively. The modification module RM030 is used in the biosynthesis of glucosinolates, a class of plant secondary metabolites, for conversion to oxime followed by addition of thio-glucose moiety. Furthermore, the chain extension from 2-oxoadipate to 2-oxosuberate is followed by coenzyme B biosynthesis in methonogenic archaea.

Citrate cycle, first carbon oxidation, oxaloacetate => 2-oxoglutarate (module M00010, complete in this genome):
Step 1: Oxaloacetate + Acetyl-CoA => Citrate. Citrate + CoA <=> Acetyl-CoA + H2O + Oxaloacetate (R00351, EC 2.3.3.5). Catalysed by 2-methylcitrate synthase: gltA (alr0222).
Step 2: Citrate => Isocitrate. Citrate <=> cis-Aconitate + H2O (R01325, EC 4.2.1.3). Catalysed by aconitate hydratase 2 / 2-methylisocitrate dehydratase: all1267. Then: Isocitrate <=> cis-Aconitate + H2O (R01900, EC 4.2.1.3). Catalysed by aconitate hydratase 2 / 2-methylisocitrate dehydratase: all1267. Alternatively: Citrate <=> Isocitrate (R01324, EC 4.2.1.3). Catalysed by aconitate hydratase 2 / 2-methylisocitrate dehydratase: all1267.
Step 3: Isocitrate => 2-Oxoglutarate. Isocitrate + NADP+ <=> Oxalosuccinate + NADPH + H+ (R01899, EC 1.1.1.42). Catalysed by isocitrate dehydrogenase: icd (alr1827). Then: Oxalosuccinate <=> 2-Oxoglutarate + CO2 (R00268, EC 1.1.1.42). Catalysed by isocitrate dehydrogenase: icd. Alternatively: Isocitrate + NADP+ <=> 2-Oxoglutarate + CO2 + NADPH + H+ (R00267, EC 1.1.1.42). Catalysed by isocitrate dehydrogenase: icd.

Ornithine biosynthesis, glutamate => ornithine (module M00028, complete in this genome):
Step 1: L-Glutamate => N-Acetyl-L-glutamate. Acetyl-CoA + L-Glutamate <=> CoA + N-Acetyl-L-glutamate (R00259, EC 2.3.1.1). Catalysed by glutamate N-acetyltransferase / amino-acid N-acetyltransferase: alr2073, argJ (alr4235).
Step 2: N-Acetyl-L-glutamate => N-Acetyl-L-glutamate 5-phosphate. ATP + N-Acetyl-L-glutamate <=> ADP + N-Acetyl-L-glutamate 5-phosphate (R02649, EC 2.7.2.8). Catalysed by acetylglutamate kinase: argB (alr1245).
Step 3: N-Acetyl-L-glutamate 5-phosphate => N-Acetyl-L-glutamate 5-semialdehyde. N-Acetyl-L-glutamate 5-semialdehyde + Orthophosphate + NADP+ <=> N-Acetyl-L-glutamate 5-phosphate + NADPH + H+ (R03443, EC 1.2.1.38). Catalysed by N-acetyl-gamma-glutamyl-phosphate reductase: argC (all2498), hisH (alr3537).
Step 4: N-Acetyl-L-glutamate 5-semialdehyde => N-Acetylornithine. N-Acetylornithine + 2-Oxoglutarate <=> N-Acetyl-L-glutamate 5-semialdehyde + L-Glutamate (R02283, EC 2.6.1.11). Catalysed by acetylornithine/N-succinyldiaminopimelate aminotransferase: argD (alr1080).
Step 5: N-Acetylornithine => L-Ornithine. N-Acetylornithine + L-Glutamate <=> L-Ornithine + N-Acetyl-L-glutamate (R02282, EC 2.3.1.35). Catalysed by glutamate N-acetyltransferase / amino-acid N-acetyltransferase: alr2073, argJ.

Leucine biosynthesis, 2-oxoisovalerate => 2-oxoisocaproate (module M00432, complete in this genome):
Step 1: 3-Methyl-2-oxobutanoic acid + Acetyl-CoA => alpha-Isopropylmalate. alpha-Isopropylmalate + CoA <=> Acetyl-CoA + 3-Methyl-2-oxobutanoic acid + H2O (R01213, EC 2.3.3.13). Catalysed by 2-isopropylmalate synthase: leuA (alr3522), leuA (alr4840).
Step 2: alpha-Isopropylmalate => (2R,3S)-3-Isopropylmalate. alpha-Isopropylmalate <=> 2-Isopropylmaleate + H2O (R03968, EC 4.2.1.33). Catalysed by 3-isopropylmalate/(R)-2-methylmalate dehydratase large subunit: leuC (all1417); 3-isopropylmalate/(R)-2-methylmalate dehydratase small subunit: leuD (all1416). Then: (2R,3S)-3-Isopropylmalate <=> 2-Isopropylmaleate + H2O (R04001, EC 4.2.1.33). Catalysed by 3-isopropylmalate/(R)-2-methylmalate dehydratase large subunit: leuC; 3-isopropylmalate/(R)-2-methylmalate dehydratase small subunit: leuD.
Step 3: (2R,3S)-3-Isopropylmalate => 4-Methyl-2-oxopentanoate. (2R,3S)-3-Isopropylmalate + NAD+ <=> (2S)-2-Isopropyl-3-oxosuccinate + NADH + H+ (R04426, EC 1.1.1.85). Catalysed by 3-isopropylmalate dehydrogenase: leuB (alr1313). Then: 4-Methyl-2-oxopentanoate + CO2 <=> (2S)-2-Isopropyl-3-oxosuccinate (R01652). Non-enzymatic.

Pyruvate oxidation, pyruvate => acetyl-CoA (module M00307, complete in this genome):
Step 1: Pyruvate + Thiamin diphosphate => 2-(alpha-Hydroxyethyl)thiamine diphosphate. Pyruvate + Thiamin diphosphate <=> 2-(alpha-Hydroxyethyl)thiamine diphosphate + CO2 (R00014, EC 1.2.4.1, 2.2.1.6). Catalysed by pyruvate dehydrogenase E1 component subunit alpha: alr2708; pyruvate dehydrogenase E1 component subunit beta: all0122; acetolactate synthase I/II/III large subunit: ilvB (all3555), ilvG (all4613); acetolactate synthase I/III small subunit: ilvN (alr4627).
Step 2: 2-(alpha-Hydroxyethyl)thiamine diphosphate + Enzyme N6-(lipoyl)lysine <=> [Dihydrolipoyllysine-residue acetyltransferase] S-acetyldihydrolipoyllysine + Thiamin diphosphate (R03270, EC 1.2.4.1). Catalysed by pyruvate dehydrogenase E1 component subunit alpha: alr2708; pyruvate dehydrogenase E1 component subunit beta: all0122.
Step 3: [Dihydrolipoyllysine-residue acetyltransferase] S-acetyldihydrolipoyllysine => Acetyl-CoA + Enzyme N6-(dihydrolipoyl)lysine. Acetyl-CoA + Enzyme N6-(dihydrolipoyl)lysine <=> CoA + [Dihydrolipoyllysine-residue acetyltransferase] S-acetyldihydrolipoyllysine (R02569, EC 2.3.1.12). Catalysed by pyruvate dehydrogenase E2 component (dihydrolipoyllysine-residue acetyltransferase): alr3606.
Alternative to steps 1-3: Pyruvate => Acetyl-CoA. Pyruvate + CoA + NAD+ <=> Acetyl-CoA + CO2 + NADH + H+ (R00209, EC 1.2.1.104). Catalysed by pyruvate dehydrogenase E1 component subunit alpha: alr2708; pyruvate dehydrogenase E1 component subunit beta: all0122; dihydrolipoyl dehydrogenase: alr4745; pyruvate dehydrogenase E2 component (dihydrolipoyllysine-residue acetyltransferase): alr3606. Alternatively: 2 Reduced ferredoxin + Acetyl-CoA + CO2 + 2 H+ <=> 2 Oxidized ferredoxin + Pyruvate + CoA (R01196, EC 1.2.7.1). Catalysed by pyruvate-ferredoxin/flavodoxin oxidoreductase: nifJ (alr1911), nifJ (alr2803). Alternatively: Pyruvate + CoA + Oxidized flavodoxin <=> Acetyl-CoA + CO2 + Reduced flavodoxin (R10866, EC 1.2.8.1). Catalysed by pyruvate-ferredoxin/flavodoxin oxidoreductase: nifJ.
Step 4: Enzyme N6-(dihydrolipoyl)lysine => Enzyme N6-(lipoyl)lysine. Enzyme N6-(dihydrolipoyl)lysine + NAD+ <=> Enzyme N6-(lipoyl)lysine + NADH + H+ (R07618, EC 1.8.1.4). Catalysed by dihydrolipoyl dehydrogenase: alr4745.

Valine/isoleucine biosynthesis, pyruvate => valine / 2-oxobutanoate => isoleucine (module M00019, partly present):
Step 1: Pyruvate => (S)-2-Acetolactate. (S)-2-Acetolactate + CO2 <=> 2 Pyruvate (R00226, EC 2.2.1.6). Catalysed by acetolactate synthase I/II/III large subunit: ilvB, ilvG; acetolactate synthase I/III small subunit: ilvN.
Step 2: (S)-2-Acetolactate <=> 3-Hydroxy-3-methyl-2-oxobutanoic acid (R05071, EC 1.1.1.86). Catalysed by ketol-acid reductoisomerase: all2315.
Step 3: 3-Hydroxy-3-methyl-2-oxobutanoic acid => (R)-2,3-Dihydroxy-3-methylbutanoate. (R)-2,3-Dihydroxy-3-methylbutanoate + NADP+ <=> 3-Hydroxy-3-methyl-2-oxobutanoic acid + NADPH + H+ (R04440, EC 1.1.1.86). Catalysed by ketol-acid reductoisomerase: all2315.
Alternative to steps 2-3: (S)-2-Acetolactate => (R)-2,3-Dihydroxy-3-methylbutanoate. (R)-2,3-Dihydroxy-3-methylbutanoate + NADP+ <=> (S)-2-Acetolactate + NADPH + H+ (R04439, EC 1.1.1.86). Catalysed by ketol-acid reductoisomerase: all2315.
Step 4: (R)-2,3-Dihydroxy-3-methylbutanoate => 3-Methyl-2-oxobutanoic acid. (R)-2,3-Dihydroxy-3-methylbutanoate <=> 3-Methyl-2-oxobutanoic acid + H2O (R04441, EC 4.2.1.9). Catalysed by dihydroxy-acid dehydratase: alr2771.
Step 5: 3-Methyl-2-oxobutanoic acid <=> L-Valine. Reaction R01214. No gene is listed for this step.
Step 6: New starting compound: 2-Oxobutanoate => (S)-2-Aceto-2-hydroxybutanoate. Pyruvate + 2-Oxobutanoate <=> (S)-2-Aceto-2-hydroxybutanoate + CO2 (R08648, EC 2.2.1.6). Catalysed by acetolactate synthase I/II/III large subunit: ilvB, ilvG; acetolactate synthase I/III small subunit: ilvN.
Step 7: (S)-2-Aceto-2-hydroxybutanoate <=> (R)-3-Hydroxy-3-methyl-2-oxopentanoate (R05069, EC 1.1.1.86). Catalysed by ketol-acid reductoisomerase: all2315.
Step 8: (R)-3-Hydroxy-3-methyl-2-oxopentanoate => (R)-2,3-Dihydroxy-3-methylpentanoate. (R)-2,3-Dihydroxy-3-methylpentanoate + NADP+ <=> (R)-3-Hydroxy-3-methyl-2-oxopentanoate + NADPH + H+ (R05068, EC 1.1.1.86). Catalysed by ketol-acid reductoisomerase: all2315.
Step 9: (R)-2,3-Dihydroxy-3-methylpentanoate => (S)-3-Methyl-2-oxopentanoic acid. (R)-2,3-Dihydroxy-3-methylpentanoate <=> (S)-3-Methyl-2-oxopentanoic acid + H2O (R05070, EC 4.2.1.9). Catalysed by dihydroxy-acid dehydratase: alr2771.
Step 10: (S)-3-Methyl-2-oxopentanoic acid <=> L-Isoleucine. Reaction R02199. No gene is listed for this step.

Ectoine biosynthesis, aspartate => ectoine (module M00033, partly present):
Step 1: L-Aspartate => 4-Phospho-L-aspartate. ATP + L-Aspartate <=> ADP + 4-Phospho-L-aspartate (R00480, EC 2.7.2.4). Catalysed by aspartate kinase: alr3644.
Step 2: 4-Phospho-L-aspartate => L-Aspartate 4-semialdehyde. L-Aspartate 4-semialdehyde + Orthophosphate + NADP+ <=> 4-Phospho-L-aspartate + NADPH + H+ (R02291, EC 1.2.1.11). Catalysed by aspartate-semialdehyde dehydrogenase: all3680.
Step 3: L-Aspartate 4-semialdehyde => L-2,4-Diaminobutanoate. L-Glutamate + L-Aspartate 4-semialdehyde <=> 2-Oxoglutarate + L-2,4-Diaminobutanoate (R06977, EC 2.6.1.76). Catalysed by diaminobutyrate-2-oxoglutarate transaminase: all0396.
Step 4: L-2,4-Diaminobutanoate => N(gamma)-Acetyldiaminobutyrate. Reaction R06978. No gene is listed for this step.
Step 5: N(gamma)-Acetyldiaminobutyrate => Ectoine. Reaction R06979. No gene is listed for this step.

Isoleucine biosynthesis, pyruvate => 2-oxobutanoate (module M00535, partly present):
Step 1: Pyruvate => (R)-2-Methylmalate. Reaction R07399. No gene is listed for this step.
Step 2: (R)-2-Methylmalate => 2-Methylmaleate. (R)-2-Methylmalate <=> 2-Methylmaleate + H2O (R03896, EC 4.2.1.35). Catalysed by 3-isopropylmalate/(R)-2-methylmalate dehydratase large subunit: leuC; 3-isopropylmalate/(R)-2-methylmalate dehydratase small subunit: leuD.
Step 3: 2-Methylmaleate => D-erythro-3-Methylmalate. 2-Methylmaleate + H2O <=> D-erythro-3-Methylmalate (R03898, EC 4.2.1.35). Catalysed by 3-isopropylmalate/(R)-2-methylmalate dehydratase large subunit: leuC; 3-isopropylmalate/(R)-2-methylmalate dehydratase small subunit: leuD.
Step 4: D-erythro-3-Methylmalate => 2-Oxobutanoate. 2-Oxobutanoate + CO2 + NADH + H+ <=> D-erythro-3-Methylmalate + NAD+ (R00994, EC 1.1.1.85). Catalysed by 3-isopropylmalate dehydrogenase: leuB.

Further reactions:
Links 2-Oxoglutarate + L-Phenylalanine and L-Glutamate + Phenylpyruvate. L-Phenylalanine + 2-Oxoglutarate <=> Phenylpyruvate + L-Glutamate (R00694, EC 2.6.1.1). Catalysed by aspartate aminotransferase: alr4853.
Links 2-Oxoglutarate + L-Tyrosine and L-Glutamate + 3-(4-Hydroxyphenyl)pyruvate. L-Tyrosine + 2-Oxoglutarate <=> 3-(4-Hydroxyphenyl)pyruvate + L-Glutamate (R00734, EC 2.6.1.1). Catalysed by aspartate aminotransferase: alr4853.
2-Oxoglutarate => Succinyl-CoA. 2-Oxoglutarate + CoA + NAD+ <=> Succinyl-CoA + CO2 + NADH + H+ (R08549, EC 1.2.1.105). Catalysed by dihydrolipoyl dehydrogenase: alr4745.
2-Oxoadipate => Glutaryl-CoA. 2-Oxoadipate + CoA + NAD+ <=> Glutaryl-CoA + CO2 + NADH + H+ (R01933, EC 1.2.1.-). Catalysed by dihydrolipoyl dehydrogenase: alr4745.
3-Methyl-2-oxobutanoic acid => 2-Methylpropanoyl-CoA. 3-Methyl-2-oxobutanoic acid + CoA + NAD+ <=> 2-Methylpropanoyl-CoA + CO2 + NADH + H+ (R01210, EC 1.2.1.25). Catalysed by dihydrolipoyl dehydrogenase: alr4745.
(S)-3-Methyl-2-oxopentanoic acid => (S)-2-Methylbutanoyl-CoA. (S)-3-Methyl-2-oxopentanoic acid + CoA + NAD+ <=> (S)-2-Methylbutanoyl-CoA + CO2 + NADH + H+ (R03171, EC 1.2.1.25). Catalysed by dihydrolipoyl dehydrogenase: alr4745.
Oxaloacetate <=> L-Aspartate. L-Aspartate + 2-Oxoglutarate <=> Oxaloacetate + L-Glutamate (R00355, EC 2.6.1.1). Catalysed by aspartate aminotransferase: alr4853.
alpha-Isopropylmalate => (2R,3S)-3-Isopropylmalate. (2R,3S)-3-Isopropylmalate <=> alpha-Isopropylmalate (R10170, EC 4.2.1.33). Catalysed by 3-isopropylmalate/(R)-2-methylmalate dehydratase large subunit: leuC; 3-isopropylmalate/(R)-2-methylmalate dehydratase small subunit: leuD.
(2R,3S)-3-Isopropylmalate => 4-Methyl-2-oxopentanoate. (2R,3S)-3-Isopropylmalate + NAD+ <=> 4-Methyl-2-oxopentanoate + CO2 + NADH + H+ (R10052, EC 1.1.1.85). Catalysed by 3-isopropylmalate dehydrogenase: leuB.
4-Methyl-2-oxopentanoate => 3-Methylbutanoyl-CoA. 4-Methyl-2-oxopentanoate + CoA + NAD+ <=> 3-Methylbutanoyl-CoA + CO2 + NADH + H+ (R01651, EC 1.2.1.25). Catalysed by dihydrolipoyl dehydrogenase: alr4745.
L-Alanine <=> Pyruvate. L-Alanine + Glyoxylate <=> Pyruvate + Glycine (R00369, EC 2.6.1.44). Catalysed by alanine-glyoxylate transaminase / serine-glyoxylate transaminase / serine-pyruvate transaminase: alr1004.
2-(2'-Methylthio)ethylmalic acid <=> 3-(2'-Methylthio)ethylmalic acid (R08620, EC 4.2.1.170). Catalysed by 3-isopropylmalate/(R)-2-methylmalate dehydratase large subunit: leuC.
2-(3'-Methylthio)propylmalic acid <=> 3-(3'-Methylthio)propylmalic acid (R08624, EC 4.2.1.170). Catalysed by 3-isopropylmalate/(R)-2-methylmalate dehydratase large subunit: leuC.
2-(4'-Methylthio)butylmalic acid <=> 3-(4'-Methylthio)butylmalic acid (R08628, EC 4.2.1.170). Catalysed by 3-isopropylmalate/(R)-2-methylmalate dehydratase large subunit: leuC.
2-(5'-Methylthio)pentylmalic acid <=> 3-(5'-Methylthio)pentylmalic acid (R08634, EC 4.2.1.170). Catalysed by 3-isopropylmalate/(R)-2-methylmalate dehydratase large subunit: leuC.
2-(6'-Methylthio)hexylmalic acid <=> 3-(6'-Methylthio)hexylmalic acid (R08641, EC 4.2.1.170). Catalysed by 3-isopropylmalate/(R)-2-methylmalate dehydratase large subunit: leuC.
2-(7'-Methylthio)heptylmalic acid <=> 3-(7'-Methylthio)heptylmalic acid (R08645, EC 4.2.1.170). Catalysed by 3-isopropylmalate/(R)-2-methylmalate dehydratase large subunit: leuC.

Modules complete in this genome:
Ornithine biosynthesis, glutamate => ornithine (M00028)
Citrate cycle, first carbon oxidation, oxaloacetate => 2-oxoglutarate (M00010)
Leucine biosynthesis, 2-oxoisovalerate => 2-oxoisocaproate (M00432)
Pyruvate oxidation, pyruvate => acetyl-CoA (M00307)

Related pathways:
Citrate cycle (TCA cycle); Arginine biosynthesis; Alanine, aspartate and glutamate metabolism; Glycine, serine and threonine metabolism; Cysteine and methionine metabolism; Valine, leucine and isoleucine biosynthesis; Lysine biosynthesis; Lysine degradation; Pyruvate metabolism; Propanoate metabolism; Methane metabolism
